Model Exported from COBRA Toolbox (Yu-sysbio/iBag), a genome-scale metabolic model of an organism or community that the file does not name: subsystems with one or two reactions
The model file names no subsystems; reactions are grouped by the subsystem or pathway that their identifiers have in BiGG, VMH, KEGG or MetaCyc, so a group may be only a fragment of its pathway.

1. Glutaminase, EC 1.4.1.13, 1.4.7.1, 3.5.1.2
   0.165 AMP + 0.126 CMP + 0.2028 GMP + 0.1279 Glycine + 0.1012 L_Alanine + 0.0563 L_Arginine + 0.1767 L_Asparagine + 0.1754 L_Aspartate + 0.2022 L_Cysteine + 0.2382 L_Glutamate + 0.3595 L_Glutamine + 0.0844 L_Histidine + 0.0671 L_Isoleucine + 0.1822 L_Leucine + 0.1956 L_Lysine + 0.0617 L_Methionine + 0.0866 L_Phenylalanine + 0.4334 L_Proline + 0.1228 L_Serine + 0.0814 L_Threonine + 0.0472 L_Tryptophan + 0.0646 L_Tyrosine + 0.0922 L_Valine + 0.0375 Lipid + 0.0176 Lipoteichoic_acid + 0.119 Peptidoglycan + Polysaccharide + 0.136 UMP + 0.0967 dAMP + 0.084 dCMP + 0.084 dGMP + 0.0967 dTMP -> Biomass  (cytosol)
Subsystem: Glutamate metabolism